Pathway: Taurine and hypotaurine metabolism - Limnohabitans sp. INBF002
KEGG pathway limi00430
Organism: Limnohabitans sp. INBF002 (Prokaryotes > Bacteria > Betaproteobacteria > Limnohabitans)
Derived from the reference map by orthology, which does not show that the pathway is active here.
Only part of this genome's gene assignments is listed here.
Class: Metabolism > Metabolism of other amino acids

Reactions
Acetyl phosphate <=> Acetate. ATP + Acetate <=> ADP + Acetyl phosphate (R00315, EC 2.7.2.1). Catalysed by acetate kinase: ackA (LINBF2_04980).
Taurine => 5-L-Glutamyl-taurine. (5-L-Glutamyl)-peptide + Taurine <=> Peptide + 5-L-Glutamyl-taurine (R01687, EC 2.3.2.2). Catalysed by gamma-glutamyltranspeptidase / glutathione hydrolase: LINBF2_20920.

Modules complete in this genome
Phosphate acetyltransferase-acetate kinase pathway, acetyl-CoA => acetate (M00579)
